Path2Models BMID000000142121: Peptidoglycan biosynthesis
Organism: Bacillus subtilis XF-1
14 reactions and 11 genes.
The model assigns no subsystems; reactions are grouped by the KEGG pathway of their KEGG reaction, so a group may be only a fragment of its pathway. Arrows are two-way because the pipeline did not curate directions.

1. UDP-N-acetylmuramoyl-L-alanyl-D-glutamyl-meso-2,6-diaminoheptanedioate:D-alanyl-D-alanine ligase(ADP-forming) (MNXR5251_i), EC 6.3.2.10, 6.3.2.15
   H(+) + UDP-N-acetylmuramoyl-L-alanyl-D-glutamyl-6-carboxy-L-lysyl-D-alanyl-D-alanine + ADP + phosphate <-> UDP-N-acetylmuramoyl-L-alanyl-D-gamma-glutamyl-meso-2,6-diaminoheptanedioate(4-) + ATP + D-alanyl-D-alanine  (intracellular)
   Genes: C663_0455

2. D-alanine:D-alanine ligase (ADP-forming) (MNXR614_i), EC 6.3.2.4
   H(+) + D-alanyl-D-alanine + ADP + phosphate <-> 2 D-alanine zwitterion + ATP  (intracellular)
   Genes: C663_0454

3. UDP-N-acetylmuramoyl-L-alanyl-D-glutamyl-L-lysine:alanyl-D-alanine ligase (ADP-forming) (MNXR56012_i), EC 6.3.2.10
   H(+) + ADP + UDP-N-acetyl-alpha-D-muramoyl-L-alanyl-gamma-D-glutamyl-L-lysyl-D-alanyl-D-alanine + phosphate <-> ATP + D-alanyl-D-alanine + UDP-N-acetylmuramoyl-L-alanyl-D-gamma-glutamyl-L-lysine(3-)  (intracellular)
   Genes: C663_0455

4. UDP-N-acetylmuramoyl-L-alanyl-D-glutamate:(L)-meso-2,6-diaminoheptanedioate gamma-ligase (ADP-forming) (MNXR5186_i), EC 6.3.2.13
   H(+) + UDP-N-acetylmuramoyl-L-alanyl-D-gamma-glutamyl-meso-2,6-diaminoheptanedioate(4-) + ADP + phosphate <-> ATP + meso-2,6-diaminopimelic acid dizwitterion + UDP-N-acetylmuramoyl-L-alanyl-D-glutamate(4-)  (intracellular)
   Genes: C663_1562

5. UDP-N-acetylmuramoyl-L-alanine:D-glutamate ligase(ADP-forming) (MNXR5205_i), EC 6.3.2.9
   H(+) + ADP + phosphate + UDP-N-acetylmuramoyl-L-alanyl-D-glutamate(4-) <-> UDP-N-acetylmuramoyl-L-alaninate(3-) + ATP + D-glutamate  (intracellular)
   Genes: C663_1564

6. UDP-N-acetylmuramate:L-alanine ligase (ADP-forming) (MNXR55986_i), EC 6.3.2.8
   H(+) + UDP-N-acetylmuramoyl-L-alaninate(3-) + ADP + phosphate <-> ATP + L-alanine zwitterion + UDP-N-acetyl-alpha-D-muramate  (intracellular)
   Genes: C663_2827

7. UDP-N-acetylmuramate:NADP+ oxidoreductase (MNXR56251_i), EC 1.1.1.158
   H(+) + NADH(2-) + UDP-N-acetyl-3-O-(1-carboxylatovinyl)-alpha-D-glucosamine <-> UDP-N-acetyl-alpha-D-muramate + NAD(+)  (intracellular)
   Genes: C663_1567

8. UDP-N-acetylmuramate:NADP+ oxidoreductase (MNXR55988_i), EC 1.1.1.158
   H(+) + UDP-N-acetyl-3-O-(1-carboxylatovinyl)-alpha-D-glucosamine + NADPH <-> NADP(+) + UDP-N-acetyl-alpha-D-muramate  (intracellular)
   Genes: C663_1567

9. undecaprenyl-diphosphate phosphohydrolase (MNXR56541_i), EC 3.6.1.27
   H2O + Undecaprenyl diphosphate <-> H(+) + ditrans,octacis-undecaprenyl phosphate + phosphate  (intracellular)
   Genes: C663_2968

10. UDPMurAc(oyl-L-Ala-D-gamma-Glu-L-Lys-D-Ala-D-Ala):undecaprenyl-phosphate phospho-N-acetylmuramoyl-pentapeptide-transferase (MNXR59903_i), EC 2.7.8.13
   undecaprenyldiphosphonato-N-acetylmuramoyl-L-alanyl-D-gamma-glutamyl-L-lysyl-D-alanyl-D-alanine + UMP(2-) <-> UDP-N-acetyl-alpha-D-muramoyl-L-alanyl-gamma-D-glutamyl-L-lysyl-D-alanyl-D-alanine + ditrans,octacis-undecaprenyl phosphate  (intracellular)
   Genes: C663_1563

11. UDP-N-acetylmuramoyl-L-alanyl-gamma-D-glutamyl-meso-2,6-diaminopimeloyl-D-alanyl-D-alanine:undecaprenyl-phosphate phospho-N-acetylmuramoyl-pentapeptide-transferase (MNXR36199_i), EC 2.7.8.13
   UDP-N-acetylmuramoyl-L-alanyl-D-glutamyl-6-carboxy-L-lysyl-D-alanyl-D-alanine + ditrans,octacis-undecaprenyl phosphate <-> N-acetylmuramoyl-L-alanyl-D-glutamyl-meso-2,6-diaminopimelyl-D-alanyl-D-alanine-diphosphoundecaprenol + UMP(2-)  (intracellular)
   Genes: C663_1563

12. UDP-N-acetyl-D-glucosamine:undecaprenyl-diphospho-N-acetylmuramoyl-L-alanyl-gamma-D-glutamyl-meso-2,6-diaminopimeloyl-D-alanyl-D-alanine 4-beta-N-acetylglucosaminlytransferase (MNXR55985_i), EC 2.4.1.227
   H(+) + N-acetylmuramoyl-L-alanyl-D-glutamyl-meso-2,6-diaminopimelyl-D-alanyl-D-alanine-diphosphoundecaprenyl-N-acetylglucosamine + UDP <-> N-acetylmuramoyl-L-alanyl-D-glutamyl-meso-2,6-diaminopimelyl-D-alanyl-D-alanine-diphosphoundecaprenol + UDP-N-acetyl-alpha-D-glucosamine(2-)  (intracellular)
   Genes: C663_1566

13. Phosphoenolpyruvate:UDP-N-acetyl-D-glucosamine 1-carboxyvinyl-transferase (MNXR55980_i), EC 2.5.1.7
   UDP-N-acetyl-alpha-D-glucosamine(2-) + phosphoenolpyruvate <-> UDP-N-acetyl-3-O-(1-carboxylatovinyl)-alpha-D-glucosamine + phosphate  (intracellular)
   Genes: C663_3575 or C663_3610

14. UDP-N-acetyl-D-glucosamine:N-acetyl-alpha-D-muramyl(oyl-L-Ala-gamma-D-Glu-L-Lys-D-Ala-D-Ala)-diphosphoundecaprenol 4-beta-N-acetylglucosaminlytransferase (MNXR55984_i), EC 2.4.1.227
   H(+) + undecaprenyldiphosphonato-N-acetyl-(N-acetylglucosaminyl)muramoyl-L-alanyl-gamma-D-glutamyl-L-lysyl-D-alanyl-D-alanine + UDP <-> undecaprenyldiphosphonato-N-acetylmuramoyl-L-alanyl-D-gamma-glutamyl-L-lysyl-D-alanyl-D-alanine + UDP-N-acetyl-alpha-D-glucosamine(2-)  (intracellular)
   Genes: C663_1566

Genes: C663_0455, C663_1562, C663_2827, C663_1564, C663_0454, C663_3575, C663_3610, C663_1567, C663_2968, C663_1566, C663_1563